One subsystem of SRR9220367.asm1 (Gibbons-Lab/2021_microbiome_course_data), a genome-scale metabolic model of an organism or community that the file does not name: 6 reactions and 4 genes.
The model file names no subsystems; reactions are grouped by the subsystem or pathway that their identifiers have in BiGG, VMH, KEGG or MetaCyc, so a group may be only a fragment of its pathway.

- Allantoin + H2O => Allantoate + H+ in the cytosol. Allantoinase (EC 3.5.2.5), encoded by k141_9_332.
- CO2 + H2O <=> Carbonic acid in the cytosol. Carboxylic acid dissociation, encoded by k141_25_20.
- 2 H+ [periplasm] + Nitrite [periplasm] + 3 Ubiquinol-8 [cytosol] => 2 H2O [periplasm] + Ammonium [periplasm] + 3 Ubiquinone-8 [cytosol]. Nitrite Reductase (Ubiquinole-8, periplasm), no gene assigned.
- H2O + 2 H+ + (-)-Ureidoglycolate => CO2 + Glyoxylate + 2 Ammonium in the cytosol. Ureidoglycolate hydrolase (EC 3.5.1.116, 3.5.3.19), no gene assigned.
- L-Glutamate + H2O + NAD+ <=> 2-Oxoglutarate + 2 H+ + NADH + Ammonia in the cytosol. Glutamate dehydrogenase (NAD) (EC 1.4.1.2, 1.4.1.3, 1.4.1.4), encoded by k141_25_14.
- 2-Oxoglutarate + 2 Reduced ferredoxin + L-Glutamine + 2 H+ => 2 Oxidized ferredoxin + 2 L-Glutamate in the cytosol. L-glutamate ferredoxin oxidoreductase (EC 1.4.7.1), encoded by k141_9_320.

Genes: k141_9_332, k141_25_14, k141_9_320, k141_25_20

Subsystem: Nitrogen metabolism